2-methyladeninyl adenosylcobamide biosynthesis from adenosylcobinamide-GDP in an organism or community that the file does not name
Subsystem of GCA_036503815.1 (dienerlab/2026_strain_course), a genome-scale metabolic model of an organism or community that the file does not name. It holds 6 reactions and 3 genes.

- Nicotinate ribonucleotide + Dimethylbenzimidazole <-> H+ + Niacin + alpha-Ribazole 5'-phosphate in the cytosol. Nicotinate-nucleotide:dimethylbenzimidazole phospho-D-ribosyltransferase (EC 2.4.2.21), encoded by AP027764_1_1794. KEGG R04148; MetaNetX MNXR101979.
- H2O + alpha-Ribazole 5'-phosphate -> Phosphate + alpha-Ribazole in the cytosol. alpha-ribazole 5-phosphate phosphatase (EC 3.1.3.73), encoded by AP027764_1_3187. KEGG R04594; MetaNetX MNXR104116.
- alpha-Ribazole + Adenosylcobinamide-GDP <-> H+ + GMP + Calomide in the cytosol. Adenosylcobalamin 5'-phosphate synthase (EC 2.7.8.26), encoded by AP027764_1_1793. KEGG R05223; MetaNetX MNXR95469.
- Nicotinate ribonucleotide + 5-hydroxybenzimidazole -> H+ + Niacin + N1-(5-Phospho-alpha-D-ribosyl)-5-hydroxybenzimidazole in the cytosol. Nicotinate-nucleotide 5-hydroxybenzimidazole phosphoribosyltransferase (EC 2.4.2.21), encoded by AP027764_1_1794.
- Adenosylcobinamide-GDP + N1-(5-Phospho-alpha-D-ribosyl)-5-hydroxybenzimidazole -> H+ + GMP + Coalpha-[alpha-(5-hydroxybenzimidazolyl)]-Cobeta-adenosylcobamide 5'-phosphate in the cytosol. adenosylcobinamide-GDP ribazoletransferase (EC 2.7.8.26), encoded by AP027764_1_1793.
- H2O + Coalpha-[alpha-(5-hydroxybenzimidazolyl)]-Cobeta-adenosylcobamide 5'-phosphate -> Phosphate + Coalpha-[alpha-(5-hydroxybenzimidazolyl)]-Cobeta-adenosylcobamide in the cytosol. adenosylcobalamin/?-ribazole phosphatase (EC 3.1.3.73), encoded by AP027764_1_3187.